Path2Models BMID000000142288: D-Glutamine and D-glutamate metabolism
Organism: Riemerella anatipestifer RA-CH-1
6 reactions and 8 genes.
The model assigns no subsystems; reactions are grouped by the KEGG pathway of their KEGG reaction, so a group may be only a fragment of its pathway. Arrows are two-way because the pipeline did not curate directions.

reaction | equation | compartment | EC | gene rule | PMID
MNXR5205_i: UDP-N-acetylmuramoyl-L-alanine:D-glutamate ligase(ADP-forming) | H(+) + ADP + phosphate + UDP-N-acetylmuramoyl-L-alanyl-D-glutamate(4-) ⇌ UDP-N-acetylmuramoyl-L-alaninate(3-) + ATP + D-glutamate | intracellular | 6.3.2.9 | B739_0848 | -
MNXR31606_i: glutamate racemase | L-glutamate ⇌ D-glutamate | intracellular | 5.1.1.3 | B739_1249 | -
MNXR55986_i: UDP-N-acetylmuramate:L-alanine ligase (ADP-forming) | H(+) + UDP-N-acetylmuramoyl-L-alaninate(3-) + ADP + phosphate ⇌ ATP + L-alanine zwitterion + UDP-N-acetyl-alpha-D-muramate | intracellular | 6.3.2.8 | B739_0851 | -
MNXR32746_i: L-Glutamine amidohydrolase | H2O + L-glutamine zwitterion ⇌ NH4(+) + L-glutamate | intracellular | 1.4.1.13, 1.4.7.1, 3.5.1.2, 3.5.1.38, 4.3.3.6, 6.3.5.4, 6.3.5.5 | B739_0613 | -
MNXR33333_i: L-Glutamate:NADP+ oxidoreductase (deaminating) | H2O + NADP(+) + L-glutamate ⇌ H(+) + NH4(+) + 2-oxoglutarate + NADPH | intracellular | 1.4.1.13, 1.4.1.2, 1.4.1.3, 1.4.1.4 | B739_1050 or B739_0765 or B739_1197 or B739_2017 | -
MNXR32818_i: L-glutamate:NAD+ oxidoreductase (deaminating) | H2O + NAD(+) + L-glutamate ⇌ H(+) + NADH(2-) + NH4(+) + 2-oxoglutarate | intracellular | 1.4.1.2, 1.4.1.3, 1.4.1.4 | B739_1050 or B739_0765 or B739_1197 or B739_2017 | -

Genes: B739_1050, B739_0765, B739_1197, B739_2017, B739_0851, B739_0848, B739_1249, B739_0613